Membrane bioenergetics in an organism or community that the file does not name
Subsystem of SRR9220567.asm1 (Gibbons-Lab/2021_microbiome_course_data), a genome-scale metabolic model of an organism or community that the file does not name. It holds 5 reactions and 15 genes.
The model file names no subsystems; reactions are grouped by the subsystem or pathway that their identifiers have in BiGG, VMH, KEGG or MetaCyc, so a group may be only a fragment of its pathway.

1. Menaquinol oxidase  71 protons (CYTB_B2)
   2 H+ [cytosol] + Menaquinol 7 [cytosol] + 0.5 O2 [cytosol] -> H2O [cytosol] + 2 H+ [extracellular space] + Menaquinone 7 [cytosol]
   Genes: (k141_25_69 and k141_82_29) or (k141_83_56 and k141_83_57) or (k141_178_22 and k141_178_23 and k141_25_69 and k141_82_29)

2. Menauinol oxidase  72 protons (CYTB_B3)
   4 H+ [cytosol] + Menaquinol 7 [cytosol] + 0.5 O2 [cytosol] -> H2O [cytosol] + 4 H+ [extracellular space] + Menaquinone 7 [cytosol]
   Genes: k141_83_56 and k141_83_57 and k141_83_58

3. FMN reductase  NADPH dependent (FMNRy)
   FMN C17H19N4O9P + H+ + NADPH -> Flavin mononucleotide reduced C17H21N4O9P + NADP+  (cytosol)
   Genes: k141_178_57

4. Heme O synthase (HEMEOS_1), EC 2.5.1.-
   Farnesyl diphosphate + H2O + Protoheme -> Heme O C49H56FeN4O5 + Diphosphate  (cytosol)
   Genes: k141_83_54

5. Nitrate reductase (NTR3B)
   2 H+ [cytosol] + Menaquinol 7 [cytosol] + Nitrate [cytosol] -> H2O [cytosol] + 2 H+ [extracellular space] + Menaquinone 7 [cytosol] + Nitrite [cytosol]
   Genes: k141_143_28 or (k141_143_28 and k141_227_3) or (k141_23_11 and k141_23_12 and k141_23_13) or (k141_23_11 and k141_23_12 and k141_23_14)

Genes: k141_25_69, k141_82_29, k141_83_56, k141_83_57, k141_178_22, k141_178_23, k141_83_58, k141_178_57, k141_83_54, k141_143_28, k141_227_3, k141_23_11, k141_23_12, k141_23_13, k141_23_14